Path2Models BMID000000140471: Biotin metabolism
Organism: Cyanothece sp. (strain PCC 7822)
16 reactions and 17 genes.
The model assigns no subsystems; reactions are grouped by the KEGG pathway of their KEGG reaction, so a group may be only a fragment of its pathway. Arrows are two-way because the pipeline did not curate directions.

1. Biotinyl-5'-AMP:apo-[carboxylase] ligase (AMP-forming), EC 6.3.4.10, 6.3.4.11, 6.3.4.15, 6.3.4.9
   H(+) + AMP + Holo-[carboxylase] ⇌ biotinyl-5'-AMP + Apo-[carboxylase]  (intracellular)
   Genes: Cyan7822_1391

2. biotin:CoA ligase (AMP-forming), EC 6.2.1.11, 6.3.4.10, 6.3.4.11, 6.3.4.15, 6.3.4.9
   H(+) + ATP + biotin ⇌ diphosphate(3-) + biotinyl-5'-AMP  (intracellular)
   Genes: Cyan7822_1391

3. 6-Carboxyhyxanoate:CoA ligase (AMP-forming), EC 6.2.1.14
   diphosphate(3-) + AMP + pimeloyl-CoA(5-) ⇌ CoA + pimelate(2-) + ATP  (intracellular)
   Genes: MetaCyc_GJAC_4798_MONOMER

4. dethiobiotin:sulfur sulfurtransferase, EC 2.8.1.6
   2 H(+) + dethiobiotin(1-) + 2 S-adenosyl-L-methionine + 2 e(-) + a sulfur acceptor ⇌ biotin + 2 5'-deoxyadenosine + 2 L-methionine zwitterion  (intracellular)
   Genes: Cyan7822_0260 or Cyan7822_0356

5. 7,8-Diaminononanoate:carbon-dioxide cyclo-ligase, EC 6.3.3.3
   3 H(+) + dethiobiotin(1-) + ADP + phosphate ⇌ 7,8-diaminononanoate cation + CO(2) + ATP  (intracellular)
   Genes: Cyan7822_4140 or MetaCyc_GJAC_4184_MONOMER

6. 6-Carboxyhexanoyl-CoA:L-alanine C-carboxyhexanoyltransferase (decarboxylating), EC 2.3.1.47
   H(+) + L-alanine zwitterion + pimeloyl-CoA(5-) ⇌ 8-amino-7-oxononanoic acid zwitterion + CoA + CO(2)  (intracellular)
   Genes: Cyan7822_0422 or Cyan7822_4749 or MetaCyc_GJAC_4798_MONOMER or MetaCyc_GJAC_5595_MONOMER

7. RXN-11484.c, EC 2.3.1.47
   8-amino-7-oxononanoic acid zwitterion + CO(2) + holo-[acyl-carrier protein] ⇌ Pimelyl-[acyl-carrier protein] + L-alanine zwitterion  (intracellular)
   Genes: Cyan7822_0422 or Cyan7822_4749

8. S-Adenosyl-L-methionine:8-amino-7-oxononanoate aminotransferase, EC 2.6.1.62
   8-amino-7-oxononanoic acid zwitterion + S-adenosyl-L-methionine ⇌ 7,8-diaminononanoate cation + S-adenosyl-4-methylthio-2-oxobutanoate  (intracellular)
   Genes: MetaCyc_GJAC_362_MONOMER

9. glutaryl-[acp]-methyl-ester:malonyl-[acyl-carrier protein] C-acyltransferase (decarboxylating), EC 2.3.1.179, 2.3.1.41
   CO(2) + holo-[acyl-carrier protein] + 3-Ketopimeloyl-[acp] methyl ester ⇌ carboxyacetyl-[acyl-carrier protein] + Glutaryl-[acp] methyl ester  (intracellular)
   Genes: Cyan7822_1075 or Cyan7822_1701

10. glutaryl-[acp]-methyl-ester:NADP+ oxidoreductase, EC 1.3.1.10
   H(+) + NADPH + Enoylglutaryl-[acp] methyl ester ⇌ NADP(+) + Glutaryl-[acp] methyl ester  (intracellular)
   Genes: Cyan7822_4386

11. 3-hydroxyglutaryl-[acp]-methyl-ester:NADP+ oxidoreductase, EC 1.1.1.100
   H(+) + NADPH + 3-Ketoglutaryl-[acp] methyl ester ⇌ NADP(+) + 3-Hydroxyglutaryl-[acp] methyl ester  (intracellular)
   Genes: Cyan7822_0010 or Cyan7822_4673 or Cyan7822_5755

12. 3-hydroxyglutaryl-[acp]-methyl-ester hydro-lyase, EC 4.2.1.59
   H2O + Enoylglutaryl-[acp] methyl ester ⇌ 3-Hydroxyglutaryl-[acp] methyl ester  (intracellular)
   Genes: Cyan7822_4264

13. 3-hydroxypimeloyl-[acp]-methyl-ester:NADP+ oxidoreductase, EC 1.1.1.100
   H(+) + NADPH + 3-Ketopimeloyl-[acp] methyl ester ⇌ NADP(+) + 3-Hydroxypimeloyl-[acp] methyl ester  (intracellular)
   Genes: Cyan7822_0010 or Cyan7822_4673 or Cyan7822_5755

14. 3-hydroxypimeloyl-[acp]-methyl-ester hydro-lyase, EC 4.2.1.59
   H2O + Enoylpimeloyl-[acp] methyl ester ⇌ 3-Hydroxypimeloyl-[acp] methyl ester  (intracellular)
   Genes: Cyan7822_4264

15. pimelyl-[acyl-carrier protein]-methyl-ester:NADP+ oxidoreductase, EC 1.3.1.10
   H(+) + NADPH + Enoylpimeloyl-[acp] methyl ester ⇌ Pimelyl-[acyl-carrier protein] methyl ester + NADP(+)  (intracellular)
   Genes: Cyan7822_4386

16. malonyl-[acyl-carrier protein]-methyl-ester:malonyl-[acyl-carrier protein] C-acyltransferase, EC 2.3.1.179, 2.3.1.41
   CO(2) + holo-[acyl-carrier protein] + 3-Ketoglutaryl-[acp] methyl ester ⇌ carboxyacetyl-[acyl-carrier protein] + Malonyl-[acp] methyl ester  (intracellular)
   Genes: Cyan7822_1075 or Cyan7822_1701